A KEGG organism pathway
Organism: Chlamydia abortus S26/3 (Prokaryotes > Bacteria > Chlamydiota > Chlamydia)
Projected from a reference pathway through KEGG orthologs, so not all of it need apply to this organism.

## Reactions
* Glycine => L-Serine. 5,10-Methylenetetrahydrofolate + Glycine + H2O <=> Tetrahydrofolate + L-Serine (R00945, EC 2.1.2.1). Catalysed by glycine hydroxymethyltransferase: glyA (CAB220).
* 2-Phospho-D-glycerate <=> Phosphoenolpyruvate. 2-Phospho-D-glycerate <=> Phosphoenolpyruvate + H2O (R00658, EC 4.2.1.11). Catalysed by enolase 1/2/3: eno (CAB932).
* Oxaloacetate => (S)-Malate. (S)-Malate + NAD+ <=> Oxaloacetate + NADH + H+ (R00342, EC 1.1.1.37). Catalysed by malate dehydrogenase: CAB701.
* (2R)-3-Sulfolactate => 3-Sulfopyruvate. (2R)-3-Sulfolactate + NAD+ <=> 3-Sulfopyruvate + NADH + H+ (R07136, EC 1.1.1.37). Catalysed by malate dehydrogenase: CAB701.
* Glycerone phosphate <=> D-Fructose 1,6-bisphosphate. D-Fructose 1,6-bisphosphate <=> Glycerone phosphate + D-Glyceraldehyde 3-phosphate (R01068, EC 4.1.2.13). Catalysed by fructose-bisphosphate aldolase, class I: fbaB (CAB486).
* D-Fructose 6-phosphate => D-Fructose 1,6-bisphosphate. ATP + D-Fructose 6-phosphate <=> ADP + D-Fructose 1,6-bisphosphate (R00756, EC 2.7.1.11). Catalysed by 6-phosphofructokinase 1: CAB581.
* L-Serine => 5,10-Methylenetetrahydromethanopterin. L-Serine + 5,6,7,8-Tetrahydromethanopterin <=> 5,10-Methylenetetrahydromethanopterin + Glycine + H2O (R09099, EC 2.1.2.1). Catalysed by glycine hydroxymethyltransferase: glyA.
* 2-Phospho-D-glycerate <=> 3-Phospho-D-glycerate (R01518, EC 5.4.2.11). Catalysed by 2,3-bisphosphoglycerate-dependent phosphoglycerate mutase: CAB872.

This pathway is Methane metabolism - Chlamydia abortus S26/3.
KEGG pathway cab00680
Class: Metabolism > Energy metabolism

Methane is metabolized principally by methanotrophs and methanogens in the global carbon cycle. Methanotrophs consume methane as the only source of carbon, while methanogens produce methane as a metabolic byproduct. Methylotrophs, which are microorganisms that can obtain energy for growth by oxidizing one-carbon compounds, such as methanol and methane, are situated between methanotrophs and methanogens. Methanogens can obtain energy for growth by converting a limited number of substrates to methane under anaerobic conditions. Three types of methanogenic pathways are known: CO2 to methane, methanol to methane, and acetate to methane. Methanogens use 2-mercaptoethanesulfonate (CoM; coenzyme M) as the terminal methyl carrier in methanogenesis and have four enzymes for CoM biosynthesis. Coenzyme B-Coenzyme M heterodisulfide reductase (Hdr), requiring for the final reaction steps of methanogenic pathway, is divided into two types: cytoplasmic HdrABC in most methanogens and membrane-bound HdrED in Methanosarcina species. In methanotrophs and methyltrophs methane is oxidized to form formaldehyde, which is at the diverging point for further oxidation to CO2 for energy source and assimilation for biosynthesis. There are three pathways that convert formaldehyde to C2 or C3 compounds: serine pathway, ribulose monophosphate pathway, and xylulose monophosphate pathway. The first two pathways are found in prokaryotes and the third is found in yeast. As a special case of methylotrophs, various amines can be used as carbon sources in trimethylamine metabolism.
